One subsystem of 1261065.4 (emmamglass/bacterialvaginosis_interactions), a genome-scale metabolic model of Gardnerella vaginalis JCP8070: 7 reactions and 7 genes.
The model file names no subsystems; reactions are grouped by the subsystem or pathway that their identifiers have in BiGG, VMH, KEGG or MetaCyc, so a group may be only a fragment of its pathway.
The model names genes by KEGG entries, such as ful:C4N20_04100. These are probably homologs, not this organism's own genes.

1. Mannose-1-Phosphate Guanylyltransferase, EC 2.7.7.13
   D-Mannose1-phosphate + GTP -> GDP-mannose + PPi  (cytosol)
   Genes: ful:C4N20_04100

2. D-Mannose 6-phosphate 1,6-phosphomutase, EC 5.4.2.8
   D-Mannose1-phosphate <-> D-mannose-6-phosphate  (cytosol)
   Genes: actz:CWT12_07370

3. L-Fuconate hydro-lyase, EC 4.2.1.68
   L-Fuconate -> 2-Dehydro-3-deoxy-L-fuconate + H2O  (cytosol)
   Genes: gvg:HMPREF0421_20695

4. D-Fructose 1-phosphate D-glyceraldehyde-3-phosphate-lyase, EC 4.1.2.13
   D-fructose-1-phosphate <-> D-Glyceraldehyde + Glycerone-phosphate  (cytosol)
   Genes: gvg:HMPREF0421_20056

5. L-Fuculose-1-Phosphate Lactaldehyde-Lyase, EC 4.1.2.17
   L-Fuculose1-phosphate <-> L-Lactaldehyde + Glycerone-phosphate  (cytosol)
   Genes: rpne:NCTC8284_00979

6. ATP:D-fructose 6-phosphotransferase, EC 2.7.1.1, 2.7.1.4
   ATP + D-Fructose <-> ADP + H+ + 6-O-phosphonato-beta-D-fructofuranose  (cytosol)
   Genes: gvh:HMPREF9231_0350

7. L-fucose:NAD+ 1-oxidoreductase, EC 1.1.1.122
   L-Fucose + NAD <-> L-Fucono-1,5-lactone + NADH + H+  (cytosol)
   Genes: gvg:HMPREF0421_20694

Genes: ful:C4N20_04100, actz:CWT12_07370, gvg:HMPREF0421_20695, gvg:HMPREF0421_20056, gvh:HMPREF9231_0350, rpne:NCTC8284_00979, gvg:HMPREF0421_20694

Subsystem: Fructose and mannose metabolism